A KEGG organism pathway
Organism: Methanothermobacter sp. THM-2 (Prokaryotes > Archaea > Methanobacteriota > Methanothermobacter)
Genes are placed on KEGG's reference pathway by orthology. The organism may not use every step.
Only part of this genome's gene assignments is listed here.

Reactions:
* 2-Hydroxymuconate <=> gamma-Oxalocrotonate (R03966, EC 5.3.2.6). Catalysed by 4-oxalocrotonate tautomerase: FZP68_05665.
* 2-Carboxy-2,5-dihydro-5-oxofuran-2-acetate <=> 2-Oxo-2,3-dihydrofuran-5-acetate. 2-Carboxy-2,5-dihydro-5-oxofuran-2-acetate <=> 2-Oxo-2,3-dihydrofuran-5-acetate + CO2 (R03470, EC 4.1.1.44). Catalysed by 4-carboxymuconolactone decarboxylase: FZP68_08110.
* Acetoacetyl-CoA => Acetyl-CoA. 2 Acetyl-CoA <=> CoA + Acetoacetyl-CoA (R00238, EC 2.3.1.9). Catalysed by acetyl-CoA C-acetyltransferase: FZP68_00660.

The pathway described above: Benzoate degradation - Methanothermobacter sp. THM-2
KEGG pathway metj00362
Class: Metabolism > Xenobiotics biodegradation and metabolism
